2702.511 (emmamglass/bacterialvaginosis_interactions): Exchange and demand reactions
Organism: Gardnerella vaginalis
110 reactions.

Boundary reactions, extracellular, both ways: Selenite; Ca2+; Dethiobiotin; UDP-N-acetylglucosamine; Oxaloacetate; Cl-; Na+; Supraene; L-met-L-ala; Tetradecenoyl-CoA; Acetyl-ACP; Mn2+; Tetrathionate; 3-Methyl-2-oxobutanoate; Mg; hexadecanoyl-acp; dAMP; Citrate; TPP; Co3+; Selenocysteine; 3-Oxalomalate; Catechol; Quinolinate; L-ala-L-his; L-ala-L-leu; K+; Sphinganine 1-phosphate; 3MOP; Ala-Ala; tetracosanoate; L-ala-L-gln; FADH2; L-Prolinylglycine; Celloheptaose; Farnesyldiphosphate; Farnesylfarnesylgeraniol; 5-Methyltetrahydrofolate; Malonyl-CoA; L-alanine-D-glutamate-meso-2,6-diaminoheptanedioate-D-alanine; fructoselysine; Trithionate; fe3; O2; H+; Ubiquinol-8; H2O; methymenaquinol 7; Sulfite; L-Alanine; L-Arginine; L-Asparagine; L-Aspartate; L-Cysteine; L-Glutamine; L-Glutamate; Glycine; L-Histidine; L-Isoleucine; L-Leucine; L-Lysine; L-Methionine; L-Phenylalanine; L-Proline; L-Serine; L-Threonine; L-Tryptophan; L-Tyrosine; L-Valine; D-Glucose; Co2+; Fe2+; 4MOP; Cellotetraose; Putrescine; Succinate; PACT; Niacin; LL-2,6-Diaminopimelate; Citrulline; Prephenate; 4-Hydroxybutanoate; 2-Hydroxybutyrate; 5-10-Methylenetetrahydrofolate; Dephospho-CoA; Nitrite; Dihydropteroate; N-Acetyl-D-glucosamine1-phosphate; N-Acetylputrescine; NH3; Phosphopantetheine; FAD; L-alanine-D-glutamate-meso-2,6-diaminoheptanedioate; L-Malate; Sulfate; Selenate; 6-hydroxymethyl dihydropterin; N2; Ubiquinone-8.
Boundary reactions, cytosol, leaves the system: Biomass.
Boundary reactions, extracellular, leaves the system: 2-Oxoglutarate; Phosphate; Fumarate; 1,3-Bisphospho-D-glycerate; Uracil; Cysteamine; Formate; UMP; UTP; Dihydroneopterin.